# Phosphatidylethanolamine Biosynthesis PE(18:1(11Z)/18:3(9Z,12Z,15Z)) (SMP0015239, PW016111)

Organism: Homo sapiens
Category: Metabolite Pathway / Metabolic

## Description
Phosphatidylethanolamines (PE) are a class of phospholipids that incorporate a phosphoric acid headgroup into a diacylglycerol backbone. They are the second most abundant phospholipid in eukaryotic cell membranes, and contrary to phosphatidylcholine, it is concentrated with phosphatidylserine in the cell membrane's inner leaflet. In Homo sapiens, there exist two phosphatidylethanolamine biosynthesis pathways. In the visualization, all enzymes that are dark green in colour are membrane-localized. The first pathway synthesizes phosphatidylethanolamine from ethanolamine via the Kennedy pathway. First, the cytosol-localized enzyme choline/ethanolamine kinase catalyzes the conversion of choline into phosphocholine. Second, choline-phosphate cytidylyltransferase, localized to the endoplasmic reticulum membrane, catalyzes the conversion of phosphocholine to CDP-choline. Last, choline/ethanolaminephosphotransferase catalyzes phosphatidylcholine biosynthesis from CDP-choline. It requires either magnesium or manganese ions as cofactors. Phosphatidylethanolamine is also synthesized from phosphatidylserine at the mitochondrial inner membrane by phosphatidylserine decarboxylase. Phosphatidylserine, itself, is synthesized using a base-exchange reaction with phosphatidylcholine. This reaction is catalyzed by phosphatidylserine synthase which is located in the endoplasmic reticulum membrane.

## Proteins
Phosphatidylserine synthase 1 (PTDSS1, P48651); Phosphatidylserine decarboxylase proenzyme (PISD, Q9UG56); Ethanolamine-phosphate cytidylyltransferase (PCYT2, Q99447); Choline/ethanolaminephosphotransferase 1 (CEPT1, Q9Y6K0); Choline kinase alpha (CHKA, P35790)

## Metabolites
Adenosine diphosphate; Adenosine triphosphate; CDP-Ethanolamine; Carbon dioxide; Choline; Cytidine monophosphate; Cytidine triphosphate; DG(18:1(11Z)/18:3(9Z,12Z,15Z)/0:0); Ethanolamine; Hydrogen Ion; L-Serine; O-Phosphoethanolamine; PC(18:1(11Z)/18:3(9Z,12Z,15Z)); PE(18:1(11Z)/18:3(9Z,12Z,15Z)); PS(18:1(11Z)/18:3(9Z,12Z,15Z)); Pyrophosphate

## Reactions
1. PC(18:1(11Z)/18:3(9Z,12Z,15Z)) + L-Serine => PS(18:1(11Z)/18:3(9Z,12Z,15Z)) + Choline; catalysed by Phosphatidylserine synthase 1 (PTDSS1); EC 2.7.8.-
2. PS(18:1(11Z)/18:3(9Z,12Z,15Z)) => PE(18:1(11Z)/18:3(9Z,12Z,15Z)) + Carbon dioxide; catalysed by Phosphatidylserine decarboxylase proenzyme (PISD)
3. Ethanolamine + Adenosine triphosphate => Adenosine diphosphate + Hydrogen Ion + O-Phosphoethanolamine; catalysed by Choline kinase alpha (CHKA); EC 2.7.1.82
4. Cytidine triphosphate + O-Phosphoethanolamine => CDP-Ethanolamine + Pyrophosphate; catalysed by Ethanolamine-phosphate cytidylyltransferase (PCYT2); EC 2.7.7.14
5. CDP-Ethanolamine + DG(18:1(11Z)/18:3(9Z,12Z,15Z)/0:0) => Cytidine monophosphate + PE(18:1(11Z)/18:3(9Z,12Z,15Z)); catalysed by Choline/ethanolaminephosphotransferase 1 (CEPT1)

## Linked pathways
Phosphatidylcholine Biosynthesis via PC(18:1(11Z)/18:3(9Z,12Z,15Z))

## References
PMID 22791820, PMID 10893425, PMID 19915674, PMID 1618328, PMID 16554811, PMID 15489334, PMID 9083101, PMID 14702039